Redox Metabolism in an organism or community that the file does not name
Subsystem of SRR9222232.asm1 (Gibbons-Lab/2021_microbiome_course_data), a genome-scale metabolic model of an organism or community that the file does not name. It holds 4 reactions and 4 genes.
The model file names no subsystems; reactions are grouped by the subsystem or pathway that their identifiers have in BiGG, VMH, KEGG or MetaCyc, so a group may be only a fragment of its pathway.

- Formaldehyde + H2O + NAD+ -> Formate + 2 H+ + NADH in the cytosol. Aldehyde dehydrogenase  formaldehyde  NAD (EC 1.2.1.46), encoded by k79_121_63.
- Ethanolamine + Reduced FMN + O2 -> Acetaldehyde + FMN C17H19N4O9P + Nitrite + 6 H+ in the cytosol. Nitronate Monooxygenase, encoded by k79_111_224.
- Carboxymycobactin T (R=8 carbon, final carbon is carboxyl group) [cytosol] + Iron (Fe3+) [extracellular space] -> Iron(III) chelated carboxymycobactin T (R=8 carbon, final carbon is carboxyl group) [cytosol]. CMCBTFL, encoded by k79_119_56 and k79_84_4.
- Iron(III) chelated carboxymycobactin T (R=8 carbon, final carbon is carboxyl group) -> Carboxymycobactin T (R=8 carbon, final carbon is carboxyl group) + Iron (Fe3+) + H+ in the cytosol. CMCBTFU, encoded by k79_119_56 and k79_84_4.

Genes: k79_121_63, k79_119_56, k79_84_4, k79_111_224